blankName (saracardoso/Metabolic_Models): Leukotriene metabolism (part 1 of 2)
Organism: Homo sapiens
169 reactions and 205 genes.

1. MAR01084, EC 2.3.2.2
   H+ + leukotriene C4 -> 5-L-gamma-glutamyl + LTD4  (extracellular)
   Genes: GGT5 or GGT1 or GGTLC2 or GGT7 or GGT2P or GGTLC1 or GGT6
   Evidence: PMID 6122208 Closed in the default model.

2. MAR01085, EC 3.4.13.19
   H2O + LTD4 -> glycine + leukotriene E4  (extracellular)
   Genes: DPEP1 or DPEP3 or DPEP2
   Evidence: PMID 3563417, 6293969 Closed in the default model.

3. MAR01088, EC 2.3.1.-
   CoA + H+ + N-acetyl-LTE4 <-> acetyl-CoA + leukotriene E4  (cytosol)
   Genes: ZDHHC6 or HHAT or LPCAT2 or NAT14 or SH3GLB1 or ZDHHC8 or PNPLA3 or NAA10 or PORCN or ZDHHC15 or PLA2G15 or ZDHHC2 or YKT6 or NAT9 or NAA40 or LPCAT3 or NAA50 or NAA60 or LPGAT1 or MBOAT7 or PLAAT2 or NAT10 or ZDHHC4 or ESCO1 or MBOAT2 or NAT8 or LIPT1 or LPCAT1 or ZDHHC7 or ZDHHC5 or ZDHHC1 or ZDHHC12 or ZDHHC3 or ZDHHC19 or NAT16 or ZDHHC16 or ESCO2 or MBOAT1 or LCLAT1 or NAA20 or ZDHHC24 or ZDHHC14 or ZDHHC21 or LPCAT4 or ZDHHC13 or ZDHHC22 or MBOAT4 or ZDHHC20 or DGAT2L6 or ZDHHC23 or SATL1 or ZDHHC17 or ZDHHC9 or ZDHHC11 or GLYATL3 or ZDHHC18 or ZDHHC11B or NAA80
   Evidence: PMID 9870464, 9755286, 10833489, 9526099

4. MAR01087
   H+ + leukotriene E4 -> 11-trans-LTE4  (cytosol)

5. MAR01091, EC 2.3.1.-
   CoA + H+ + N-acetyl-LTE4 <-> acetyl-CoA + leukotriene E4  (nucleus)
   Genes: ZDHHC6 or HHAT or LPCAT2 or NAT14 or SH3GLB1 or ZDHHC8 or PNPLA3 or NAA10 or PORCN or ZDHHC15 or PLA2G15 or ZDHHC2 or YKT6 or NAT9 or NAA40 or LPCAT3 or NAA50 or NAA60 or LPGAT1 or MBOAT7 or PLAAT2 or NAT10 or ZDHHC4 or ESCO1 or MBOAT2 or NAT8 or LIPT1 or LPCAT1 or ZDHHC7 or ZDHHC5 or ZDHHC1 or ZDHHC12 or ZDHHC3 or ZDHHC19 or NAT16 or ZDHHC16 or ESCO2 or MBOAT1 or LCLAT1 or NAA20 or ZDHHC24 or ZDHHC14 or ZDHHC21 or LPCAT4 or ZDHHC13 or ZDHHC22 or MBOAT4 or ZDHHC20 or DGAT2L6 or ZDHHC23 or SATL1 or ZDHHC17 or ZDHHC9 or ZDHHC11 or GLYATL3 or ZDHHC18 or ZDHHC11B or NAA80
   Evidence: PMID 9870464, 9755286, 10833489, 9526099

6. MAR01093, EC 1.13.11.31, 1.13.11.34
   5,6-epoxytetraene + H2O + NADP+ <-> H+ + leukotriene A4 + NADPH + O2  (cytosol)
   Genes: ALOX5 or ALOX12
   Evidence: PMID 10224163, 9870464, 11323741

7. MAR01080, EC 3.3.2.6, 3.4.11.6
   H2O + leukotriene A4 -> leukotriene B4  (cytosol)
   Genes: LTA4H or RNPEP
   Evidence: PMID 6490615, 2995393 Closed in the default model.

8. MAR01100, EC 1.1.1.184
   leukotriene B4 + NAD+ -> 12-keto-LTB4 + H+ + NADH  (cytosol)
   Genes: DHRS4 or CBR1 or CBR3
   Evidence: PMID 9862787, 11368003, 9799565

9. MAR01107, EC 1.14.13.30
   12-keto-LTB4 + H+ + NADPH + O2 -> 12-oxo-20-hydroxy-LTB4 + H2O + NADP+  (cytosol)
   Genes: CYP4F11 or CYP4F22 or CYP4F2 or CYP4F8 or CYP4F3
   Evidence: PMID 9799565, 9862787, 11368003

10. MAR01109, EC 1.14.13.30
   12-oxo-20-hydroxy-LTB4 + H+ + NADPH + O2 -> 12-oxo-20-dihydroxy-LTB4 + H2O + NADP+  (cytosol)
   Genes: CYP4F11 or CYP4F22 or CYP4F2 or CYP4F8 or CYP4F3
   Evidence: PMID 9799565, 9862787, 11368003

11. MAR01111, EC 1.14.13.30
   12-oxo-20-dihydroxy-LTB4 + H+ + NADPH + O2 -> 12-oxo-20-trihydroxy-LTB4 + H2O + NADP+  (cytosol)
   Genes: CYP4F11 or CYP4F22 or CYP4F2 or CYP4F8 or CYP4F3
   Evidence: PMID 9799565, 9862787, 11368003

12. MAR01114
   12-oxo-20-carboxy-LTB4 + H+ + H2O <-> 12-oxo-20-trihydroxy-LTB4  (cytosol)
   Evidence: PMID 9799565, 9862787, 11368003

13. MAR01113
   12,20-dioxo-LTB4 + H2O <-> 12-oxo-20-dihydroxy-LTB4  (cytosol)
   Evidence: PMID 9799565, 9862787, 11368003

14. MAR01119, EC 2.5.1.18
   12-keto-LTB4 + GSH <-> 12-oxo-c-LTB3  (cytosol)
   Genes: MGST1 or GSTO2 or GSTP1 or MGST2 or GSTT2 or GSTZ1 or GSTT2B or GSTM1 or GSTM5 or GSTM3 or MGST3 or PTGES or GSTO1 or HPGDS or GSTM4 or GSTA4 or GSTA3 or GSTA5 or GSTK1 or GSTM2 or GSTA1 or GSTA2
   Evidence: PMID 8244977

15. MAR01123, EC 1.1.1.184
   10,11-dihydro-12R-hydroxy-LTC4 + NADP+ <-> 12-oxo-c-LTB3 + H+ + NADPH  (cytosol)
   Genes: DHRS4 or CBR1 or CBR3
   Evidence: PMID 8244977

16. MAR01228, EC 1.3.1.-
   12-keto-LTB4 + H+ + NADH -> 10,11-dihydro-12-oxo-LTB4 + NAD+  (cytosol)
   Genes: PTGR1 or HSD17B12 or TECRL
   Evidence: PMID 9862787, 8244977 Closed in the default model.

17. MAR01231, EC 1.1.1.184
   10,11-dihydro-12-oxo-LTB4 + H+ + NADPH -> 10,11-dihydro-LTB4 + NADP+  (cytosol)
   Genes: DHRS4 or CBR1 or CBR3
   Evidence: PMID 9862787, 8244977 Closed in the default model.

18. MAR01234, EC 1.14.13.30
   10,11-dihydro-LTB4 + H+ + NADPH + O2 -> 20-OH-10,11-dihydro-LTB4 + H2O + NADP+  (cytosol)
   Genes: CYP4F11 or CYP4F22 or CYP4F2 or CYP4F8 or CYP4F3
   Evidence: PMID 9862787, 8244977 Closed in the default model.

19. MAR01236, EC 1.14.13.30
   20-OH-10,11-dihydro-LTB4 + H+ + NADPH + O2 -> 10,11-dihydro-20-dihydroxy-LTB4 + H2O + NADP+  (cytosol)
   Genes: CYP4F11 or CYP4F22 or CYP4F2 or CYP4F8 or CYP4F3
   Evidence: PMID 9862787, 8244977 Closed in the default model.

20. MAR01238, EC 1.14.13.30
   10,11-dihydro-20-dihydroxy-LTB4 + H+ + NADPH + O2 -> 10,11-dihydro-20-trihydroxy-LTB4 + H2O + NADP+  (cytosol)
   Genes: CYP4F11 or CYP4F22 or CYP4F2 or CYP4F8 or CYP4F3
   Evidence: PMID 9862787, 8244977 Closed in the default model.

21. MAR01241
   10,11-dihydro-20-trihydroxy-LTB4 -> 20-COOH-10,11-dihydro-LTB4 + H+ + H2O  (cytosol) Closed in the default model.

22. MAR01244, EC 1.1.1.184
   20-COOH-10,11-dihydro-LTB4 + NADP+ -> 20-COOH-LTB4 + H+ + NADPH  (cytosol)
   Genes: DHRS4 or CBR1 or CBR3
   Evidence: PMID 9862787, 8847485 Closed in the default model.

23. MAR01132, EC 1.2.1.3
   20-COOH-LTB4 + 2 H+ + NADH <-> 20-oxo-LTB4 + H2O + NAD+  (cytosol)
   Genes: ALDH3A2 or ALDH2 or ALDH1B1 or ALDH9A1 or ALDH7A1
   Evidence: PMID 9799565, 9862787, 11368003

24. MAR01129, EC 1.1.1.1
   20-OH-LTB4 + NAD+ <-> 20-oxo-LTB4 + H+ + NADH  (cytosol)
   Genes: ADHFE1 or ADH6 or ADH1A or ADH7 or ADH1B or ADH5 or ADH4 or ADH1C
   Evidence: PMID 9862787, 11368003, 9799565

25. MAR01248, EC 6.2.1.3
   20-COOH-LTB4 + ATP + CoA -> 20-CoA-20-oxo-LTB4 + AMP + PPi  (cytosol)
   Genes: ACSL4 or ACSBG1 or ACSL3 or ACSBG2 or SLC27A2 or ACSL1 or ACSL6 or ACSL5 or MEIKIN
   Evidence: PMID 9784915 Closed in the default model.

26. MAR01263, EC 6.2.1.3
   10,11-dihydro-LTB4-CoA + AMP + PPi <-> 10,11-dihydro-LTB4 + ATP + CoA  (cytosol)
   Genes: ACSL4 or ACSBG1 or ACSL3 or ACSBG2 or SLC27A2 or ACSL1 or ACSL6 or ACSL5 or MEIKIN
   Evidence: PMID 9784915

27. MAR01285
   10,11-dihydro-12-epi-LTB4 <-> 10,11-dihydro-LTB4  (cytosol)
   Evidence: PMID 9862787, 8244977

28. MAR01126, EC 1.14.13.30
   H+ + leukotriene B4 + NADPH + O2 -> 20-OH-LTB4 + H2O + NADP+  (cytosol)
   Genes: CYP4F11 or CYP4F22 or CYP4F2 or CYP4F8 or CYP4F3

29. MAR01137, EC 1.14.13.30
   20-OH-LTB4 + H+ + NADPH + O2 -> 20-dihydroxy-LTB4 + H2O + NADP+  (cytosol)
   Genes: CYP4F11 or CYP4F22 or CYP4F2 or CYP4F8 or CYP4F3
   Evidence: PMID 9799565, 9862787, 11368003

30. MAR01139, EC 1.14.13.30
   20-dihydroxy-LTB4 + H+ + NADPH + O2 -> 20-trihydroxy-LTB4 + H2O + NADP+  (cytosol)
   Genes: CYP4F11 or CYP4F22 or CYP4F2 or CYP4F8 or CYP4F3
   Evidence: PMID 9799565, 9862787, 11368003

31. MAR01081, EC 4.4.1.20
   GSH + leukotriene A4 -> leukotriene C4  (cytosol)
   Genes: LTC4S
   Evidence: PMID 8052639, 7937884

32. MAR04796, EC 2.3.2.2
   H2O + leukotriene C4 -> glutamate + LTD4  (cytosol)
   Genes: GGT5 or GGT1 or GGTLC2 or GGT7 or GGT2P or GGT6 or GGTLC3
   Evidence: PMID 1968061 Closed in the default model.

33. MAR01092
   H2O + leukotriene A4 -> 12-epi-LTB4  (cytosol)

34. MAR01096, EC 1.13.11.31, 1.13.11.34
   H+ + leukotriene A4 + NADPH + O2 -> 5,6-epoxytetraene + H2O + NADP+  (nucleus)
   Genes: ALOX5 or ALOX12
   Evidence: PMID 10224163, 9870464, 11323741

35. MAR01098, EC 1.1.1.-
   13,14-dihydro-15-oxo-lipoxin A4 + NADP+ <-> 15-oxo-lipoxin A4 + H+ + NADPH  (cytosol)
   Genes: HSD17B14 or HSD3B7 or DHRS2 or HTATIP2 or RDH10 or MDH1B or RDH12 or CBR4 or CTBP1 or RDH13 or BDH2 or HSD11B1L or SDR9C7 or SDR16C5 or HSD11B2 or SDR42E2 or SDR42E1 or WWOX or AKR1C1 or ADH5 or AKR1B10 or HSD17B11 or AKR1C4 or HSD17B8 or AKR1B15 or RDH14
   Evidence: PMID 10837478

36. MAR01097, EC 1.1.1.141
   15-oxo-lipoxin A4 + H+ + NADH <-> lipoxin A4 + NAD+  (cytosol)
   Genes: HPGD

37. MAR01099, EC 1.1.1.141
   13,14-dihydro-15-oxo-lipoxin A4 + H+ + NADPH <-> 13,14-dihydro-lipoxin A4 + NADP+  (cytosol)
   Genes: HPGD

38. MAR01101, EC 1.1.1.184
   leukotriene B4 + NAD+ -> 12-keto-LTB4 + H+ + NADH  (mitochondria)
   Genes: DHRS4 or CBR1 or CBR3
   Evidence: PMID 9862787, 11368003, 9799565 Closed in the default model.

39. MAR01120, EC 2.5.1.18
   12-keto-LTB4 + GSH <-> 12-oxo-c-LTB3  (mitochondria)
   Genes: MGST1 or GSTO2 or GSTP1 or MGST2 or GSTT2 or GSTZ1 or GSTT2B or GSTM1 or GSTM5 or GSTM3 or MGST3 or PTGES or GSTO1 or HPGDS or GSTM4 or GSTA4 or GSTA3 or GSTA5 or GSTK1 or GSTM2 or GSTA1 or GSTA2
   Evidence: PMID 8244977

40. MAR01124, EC 1.1.1.184
   10,11-dihydro-12R-hydroxy-LTC4 + NADP+ <-> 12-oxo-c-LTB3 + H+ + NADPH  (mitochondria)
   Genes: DHRS4 or CBR1 or CBR3
   Evidence: PMID 8244977

41. MAR01229, EC 1.3.1.-
   12-keto-LTB4 + H+ + NADH -> 10,11-dihydro-12-oxo-LTB4 + NAD+  (mitochondria)
   Genes: PTGR1 or HSD17B12 or TECRL
   Evidence: PMID 9862787, 8244977 Closed in the default model.

42. MAR01232, EC 1.1.1.184
   10,11-dihydro-12-oxo-LTB4 + H+ + NADPH -> 10,11-dihydro-LTB4 + NADP+  (mitochondria)
   Genes: DHRS4 or CBR1 or CBR3
   Evidence: PMID 9862787, 8244977 Closed in the default model.

43. MAR01102, EC 1.1.1.184
   leukotriene B4 + NADP+ -> 12-keto-LTB4 + H+ + NADPH  (mitochondria)
   Genes: DHRS4 or CBR1 or CBR3
   Evidence: PMID 7929234, 1326548

44. MAR01103, EC 1.1.1.184
   leukotriene B4 + NAD+ -> 12-keto-LTB4 + H+ + NADH  (endoplasmic reticulum)
   Genes: DHRS4 or CBR1 or CBR3
   Evidence: PMID 9862787, 11368003, 9799565

45. MAR01108, EC 1.14.13.30
   12-keto-LTB4 + H+ + NADPH + O2 -> 12-oxo-20-hydroxy-LTB4 + H2O + NADP+  (endoplasmic reticulum)
   Genes: CYP4F11 or CYP4F22 or CYP4F2 or CYP4F8 or CYP4F3
   Evidence: PMID 9799565, 9862787, 11368003

46. MAR01110, EC 1.14.13.30
   12-oxo-20-hydroxy-LTB4 + H+ + NADPH + O2 -> 12-oxo-20-dihydroxy-LTB4 + H2O + NADP+  (endoplasmic reticulum)
   Genes: CYP4F11 or CYP4F22 or CYP4F2 or CYP4F8 or CYP4F3
   Evidence: PMID 9799565, 9862787, 11368003

47. MAR01112, EC 1.14.13.30
   12-oxo-20-dihydroxy-LTB4 + H+ + NADPH + O2 -> 12-oxo-20-trihydroxy-LTB4 + H2O + NADP+  (endoplasmic reticulum)
   Genes: CYP4F11 or CYP4F22 or CYP4F2 or CYP4F8 or CYP4F3
   Evidence: PMID 9799565, 9862787, 11368003

48. MAR01115
   12-oxo-20-carboxy-LTB4 + H+ + H2O <-> 12-oxo-20-trihydroxy-LTB4  (endoplasmic reticulum)
   Evidence: PMID 9799565, 9862787, 11368003

49. MAR01121, EC 2.5.1.18
   12-keto-LTB4 + GSH <-> 12-oxo-c-LTB3  (endoplasmic reticulum)
   Genes: MGST1 or GSTO2 or GSTP1 or MGST2 or GSTT2 or GSTZ1 or GSTT2B or GSTM1 or GSTM5 or GSTM3 or MGST3 or PTGES or GSTO1 or HPGDS or GSTM4 or GSTA4 or GSTA3 or GSTA5 or GSTK1 or GSTM2 or GSTA1 or GSTA2
   Evidence: PMID 8244977

50. MAR01105, EC 1.1.1.184
   leukotriene B4 + NADP+ -> 12-keto-LTB4 + H+ + NADPH  (peroxisome)
   Genes: DHRS4 or CBR1 or CBR3
   Evidence: PMID 7929234, 1326548

51. MAR01122, EC 2.5.1.18
   12-keto-LTB4 + GSH <-> 12-oxo-c-LTB3  (peroxisome)
   Genes: MGST1 or GSTO2 or GSTP1 or MGST2 or GSTT2 or GSTZ1 or GSTT2B or GSTM1 or GSTM5 or GSTM3 or MGST3 or PTGES or GSTO1 or HPGDS or GSTM4 or GSTA4 or GSTA3 or GSTA5 or GSTK1 or GSTM2 or GSTA1 or GSTA2
   Evidence: PMID 8244977

52. MAR01125, EC 1.1.1.184
   10,11-dihydro-12R-hydroxy-LTC4 + NADP+ <-> 12-oxo-c-LTB3 + H+ + NADPH  (peroxisome)
   Genes: DHRS4 or CBR1 or CBR3
   Evidence: PMID 8244977

53. MAR01230, EC 1.3.1.-
   12-keto-LTB4 + H+ + NADH -> 10,11-dihydro-12-oxo-LTB4 + NAD+  (peroxisome)
   Genes: PTGR1 or HSD17B12 or TECRL
   Evidence: PMID 9862787, 8244977

54. MAR01233, EC 1.1.1.184
   10,11-dihydro-12-oxo-LTB4 + H+ + NADPH -> 10,11-dihydro-LTB4 + NADP+  (peroxisome)
   Genes: DHRS4 or CBR1 or CBR3
   Evidence: PMID 9862787, 8244977 Closed in the default model.

55. MAR01282, EC 1.1.1.184
   10,11-dihydro-12-epi-LTB4 + NADP+ <-> 10,11-dihydro-12-oxo-LTB4 + H+ + NADPH  (peroxisome)
   Genes: DHRS4 or CBR1 or CBR3

56. MAR01106, EC 1.1.1.184
   leukotriene B4 + NAD+ -> 12-keto-LTB4 + H+ + NADH  (peroxisome)
   Genes: DHRS4 or CBR1 or CBR3
   Evidence: PMID 9862787, 11368003, 9799565 Closed in the default model.

57. MAR01116, EC 1.1.1.184
   12-oxo-10,11-dihydro-20-COOH-LTB4 + NADP+ <-> 12-oxo-20-carboxy-LTB4 + H+ + NADPH  (cytosol)
   Genes: DHRS4 or CBR1 or CBR3
   Evidence: PMID 8244977, 9862787

58. MAR01117, EC 1.1.1.184
   12-oxo-10,11-dihydro-20-COOH-LTB4 + NADP+ <-> 12-oxo-20-carboxy-LTB4 + H+ + NADPH  (endoplasmic reticulum)
   Genes: DHRS4 or CBR1 or CBR3
   Evidence: PMID 8244977, 9862787

59. MAR01127, EC 1.14.13.30
   H+ + leukotriene B4 + NADPH + O2 -> 20-OH-LTB4 + H2O + NADP+  (mitochondria)
   Genes: CYP4F11 or CYP4F22 or CYP4F2 or CYP4F8 or CYP4F3

60. MAR01130, EC 1.1.1.1
   20-OH-LTB4 + NAD+ <-> 20-oxo-LTB4 + H+ + NADH  (mitochondria)
   Genes: ADHFE1 or ADH6 or ADH1A or ADH7 or ADH1B or ADH5 or ADH4 or ADH1C
   Evidence: PMID 9862787, 11368003, 9799565

61. MAR01133, EC 1.2.1.3
   20-COOH-LTB4 + 2 H+ + NADH <-> 20-oxo-LTB4 + H2O + NAD+  (mitochondria)
   Genes: ALDH3A2 or ALDH2 or ALDH1B1 or ALDH9A1 or ALDH7A1
   Evidence: PMID 9799565, 9862787, 11368003

62. MAR01128, EC 1.14.13.30
   H+ + leukotriene B4 + NADPH + O2 -> 20-OH-LTB4 + H2O + NADP+  (endoplasmic reticulum)
   Genes: CYP4F11 or CYP4F22 or CYP4F2 or CYP4F8 or CYP4F3 Closed in the default model.

63. MAR01131, EC 1.1.1.1
   20-OH-LTB4 + NAD+ -> 20-oxo-LTB4 + H+ + NADH  (endoplasmic reticulum)
   Genes: ADHFE1 or ADH6 or ADH1A or ADH7 or ADH1B or ADH5 or ADH4 or ADH1C
   Evidence: PMID 9862787, 11368003, 9799565 Closed in the default model.

64. MAR01138, EC 1.14.13.30
   20-OH-LTB4 + H+ + NADPH + O2 -> 20-dihydroxy-LTB4 + H2O + NADP+  (endoplasmic reticulum)
   Genes: CYP4F11 or CYP4F22 or CYP4F2 or CYP4F8 or CYP4F3
   Evidence: PMID 9799565, 9862787, 11368003 Closed in the default model.

65. MAR01136
   20-dihydroxy-LTB4 -> 20-oxo-LTB4 + H2O  (endoplasmic reticulum)
   Evidence: PMID 9799565, 9862787, 11368003 Closed in the default model.

66. MAR01140, EC 1.14.13.30
   20-dihydroxy-LTB4 + H+ + NADPH + O2 -> 20-trihydroxy-LTB4 + H2O + NADP+  (endoplasmic reticulum)
   Genes: CYP4F11 or CYP4F22 or CYP4F2 or CYP4F8 or CYP4F3
   Evidence: PMID 9799565, 9862787, 11368003 Closed in the default model.

67. MAR01134, EC 1.2.1.3
   20-COOH-LTB4 + 2 H+ + NADH -> 20-oxo-LTB4 + H2O + NAD+  (endoplasmic reticulum)
   Genes: ALDH3A2 or ALDH2 or ALDH1B1 or ALDH9A1 or ALDH7A1
   Evidence: PMID 9799565, 9862787, 11368003 Closed in the default model.

68. MAR01142
   20-COOH-LTB4 + H+ + H2O -> 20-trihydroxy-LTB4  (endoplasmic reticulum)
   Evidence: PMID 9799565, 9862787, 11368003 Closed in the default model.

69. MAR01146, EC 1.1.1.184
   5-oxo-6-trans-LTB4 + H+ + NADPH <-> 6-trans-LTB4 + NADP+  (cytosol)
   Genes: DHRS4 or CBR1 or CBR3
   Evidence: PMID 9694844

70. MAR01147, EC 1.1.1.184
   5-oxo-6-trans-LTB4 + H+ + NADPH <-> 6-trans-LTB4 + NADP+  (mitochondria)
   Genes: DHRS4 or CBR1 or CBR3
   Evidence: PMID 9694844

71. MAR01148, EC 1.1.1.184
   5-oxo-6-trans-LTB4 + H+ + NADPH <-> 6-trans-LTB4 + NADP+  (peroxisome)
   Genes: DHRS4 or CBR1 or CBR3
   Evidence: PMID 9694844

72. MAR01149
   5-oxo-6-trans-LTB4 + H+ + NADPH <-> 6,7-dihydro-5-oxo-LTB4 + NADP+  (cytosol)
   Genes: CYP3A43 or CYP2D6 or CYP3A5 or CYP2C18 or CYP2E1 or CYP2J2 or CYP19A1 or CYP1B1 or CYP2C9 or CYP2C8 or CYP1A1 or CYP1A2 or CYP4B1 or CYP2U1 or CYP3A4 or CYP3A7 or CYP2S1 or CYP4F11 or CYP4Z1 or CYP4F12 or CYP4X1 or CYP4F8 or CYP2B6 or CYP2F1 or CYP2A13 or CYP2A7 or CYP2A6 or CYP3A7-CYP3A51P

73. MAR01153, EC 1.14.14.1
   6,7-dihydro-5-oxo-LTB4 + H+ + NADPH <-> 6,7-dihydro-LTB4 + NADP+  (cytosol)
   Genes: CYP3A43 or CYP2D6 or CYP3A5 or CYP2C18 or CYP2E1 or CYP2J2 or CYP19A1 or CYP1B1 or CYP2C9 or CYP2C8 or CYP1A1 or CYP1A2 or CYP4B1 or CYP2U1 or CYP3A4 or CYP3A7 or CYP2C19 or CYP2S1 or CYP4F11 or CYP4Z1 or CYP4F12 or CYP4X1 or CYP4F8 or CYP2B6 or CYP2F1 or CYP2A13 or CYP2A7 or CYP2A6 or CYP3A7-CYP3A51P
   Evidence: PMID 9694844

74. MAR01157, EC 6.2.1.3
   5-oxo-12(R)-hydroxy-eicosa-(8E,10E,14Z)-trienoyl-CoA + AMP + PPi <-> 6,7-dihydro-5-oxo-LTB4 + ATP + CoA  (cytosol)
   Genes: ACSL4 or ACSBG1 or ACSL3 or ACSBG2 or SLC27A2 or ACSL1 or ACSL6 or ACSL5 or MEIKIN
   Evidence: PMID 9784915

75. MAR01150
   5-oxo-6-trans-LTB4 + H+ + NADPH <-> 6,7-dihydro-5-oxo-LTB4 + NADP+  (mitochondria)
   Genes: CYP3A43 or CYP2D6 or CYP3A5 or CYP2C18 or CYP2E1 or CYP2J2 or CYP19A1 or CYP1B1 or CYP2C9 or CYP2C8 or CYP1A1 or CYP1A2 or CYP4B1 or CYP2U1 or CYP3A4 or CYP3A7 or CYP2S1 or CYP4F11 or CYP4Z1 or CYP4F12 or CYP4X1 or CYP4F8 or CYP2B6 or CYP2F1 or CYP2A13 or CYP2A7 or CYP2A6 or CYP3A7-CYP3A51P

76. MAR01154, EC 1.14.14.1
   6,7-dihydro-5-oxo-LTB4 + H+ + NADPH <-> 6,7-dihydro-LTB4 + NADP+  (mitochondria)
   Genes: CYP3A43 or CYP2D6 or CYP3A5 or CYP2C18 or CYP2E1 or CYP2J2 or CYP19A1 or CYP1B1 or CYP2C9 or CYP2C8 or CYP1A1 or CYP1A2 or CYP4B1 or CYP2U1 or CYP3A4 or CYP3A7 or CYP2C19 or CYP2S1 or CYP4F11 or CYP4Z1 or CYP4F12 or CYP4X1 or CYP4F8 or CYP2B6 or CYP2F1 or CYP2A13 or CYP2A7 or CYP2A6 or CYP3A7-CYP3A51P
   Evidence: PMID 9694844

77. MAR01151
   5-oxo-6-trans-LTB4 + H+ + NADPH <-> 6,7-dihydro-5-oxo-LTB4 + NADP+  (endoplasmic reticulum)
   Genes: CYP3A43 or CYP2D6 or CYP3A5 or CYP2C18 or CYP2E1 or CYP2J2 or CYP19A1 or CYP1B1 or CYP2C9 or CYP2C8 or CYP1A1 or CYP1A2 or CYP4B1 or CYP2U1 or CYP3A4 or CYP3A7 or CYP2S1 or CYP4F11 or CYP4Z1 or CYP4F12 or CYP4X1 or CYP4F8 or CYP2B6 or CYP2F1 or CYP2A13 or CYP2A7 or CYP2A6 or CYP3A7-CYP3A51P

78. MAR01155, EC 1.14.14.1
   6,7-dihydro-5-oxo-LTB4 + H+ + NADPH <-> 6,7-dihydro-LTB4 + NADP+  (endoplasmic reticulum)
   Genes: CYP3A43 or CYP2D6 or CYP3A5 or CYP2C18 or CYP2E1 or CYP2J2 or CYP19A1 or CYP1B1 or CYP2C9 or CYP2C8 or CYP1A1 or CYP1A2 or CYP4B1 or CYP2U1 or CYP3A4 or CYP3A7 or CYP2C19 or CYP2S1 or CYP4F11 or CYP4Z1 or CYP4F12 or CYP4X1 or CYP4F8 or CYP2B6 or CYP2F1 or CYP2A13 or CYP2A7 or CYP2A6 or CYP3A7-CYP3A51P
   Evidence: PMID 9694844

79. MAR01159, EC 6.2.1.3
   5-oxo-12(R)-hydroxy-eicosa-(8E,10E,14Z)-trienoyl-CoA + AMP + PPi <-> 6,7-dihydro-5-oxo-LTB4 + ATP + CoA  (endoplasmic reticulum)
   Genes: ACSL4 or ACSBG1 or ACSL3 or ACSBG2 or SLC27A2 or ACSL1 or ACSL6 or ACSL5 or MEIKIN
   Evidence: PMID 9784915

80. MAR01152
   5-oxo-6-trans-LTB4 + H+ + NADPH <-> 6,7-dihydro-5-oxo-LTB4 + NADP+  (peroxisome)
   Genes: CYP3A43 or CYP2D6 or CYP3A5 or CYP2C18 or CYP2E1 or CYP2J2 or CYP19A1 or CYP1B1 or CYP2C9 or CYP2C8 or CYP1A1 or CYP1A2 or CYP4B1 or CYP2U1 or CYP3A4 or CYP3A7 or CYP2S1 or CYP4F11 or CYP4Z1 or CYP4F12 or CYP4X1 or CYP4F8 or CYP2B6 or CYP2F1 or CYP2A13 or CYP2A7 or CYP2A6 or CYP3A7-CYP3A51P

81. MAR01156, EC 1.14.14.1
   6,7-dihydro-5-oxo-LTB4 + H+ + NADPH <-> 6,7-dihydro-LTB4 + NADP+  (peroxisome)
   Genes: CYP3A43 or CYP2D6 or CYP3A5 or CYP2C18 or CYP2E1 or CYP2J2 or CYP19A1 or CYP1B1 or CYP2C9 or CYP2C8 or CYP1A1 or CYP1A2 or CYP4B1 or CYP2U1 or CYP3A4 or CYP3A7 or CYP2C19 or CYP2S1 or CYP4F11 or CYP4Z1 or CYP4F12 or CYP4X1 or CYP4F8 or CYP2B6 or CYP2F1 or CYP2A13 or CYP2A7 or CYP2A6 or CYP3A7-CYP3A51P
   Evidence: PMID 9694844

82. MAR01158, EC 6.2.1.3
   5-oxo-12(R)-hydroxy-eicosa-(8E,10E,14Z)-trienoyl-CoA + AMP + PPi -> 6,7-dihydro-5-oxo-LTB4 + ATP + CoA  (mitochondria)
   Genes: ACSL4 or ACSBG1 or ACSL3 or ACSBG2 or SLC27A2 or ACSL1 or ACSL6 or ACSL5 or MEIKIN
   Evidence: PMID 9784915 Closed in the default model.

83. MAR01160, EC 6.2.1.3
   5-oxo-12(R)-hydroxy-eicosa-(8E,10E,14Z)-trienoyl-CoA + AMP + PPi -> 6,7-dihydro-5-oxo-LTB4 + ATP + CoA  (peroxisome)
   Genes: ACSL4 or ACSBG1 or ACSL3 or ACSBG2 or SLC27A2 or ACSL1 or ACSL6 or ACSL5 or MEIKIN
   Evidence: PMID 9784915 Closed in the default model.